L-valine biosynthesis in Diaphorobacter nitroreducens
Subsystem of Diaphorobacter-nitroreducens (paromita98/RECONSTRUCTION-OF-GENOME-SCALE-METABOLIC-MODEL), a genome-scale metabolic model of Diaphorobacter nitroreducens. It holds 21 reactions and 6 genes.

reaction | equation | compartment | EC | gene rule | PMID
L-Leucine:2-oxoglutarate aminotransferase | 2-Oxoglutarate + L-Leucine <=> L-Glutamate + 4MOP | cytosol | 2.6.1.42 | - | -
L-Valine:2-oxoglutarate aminotransferase | 2-Oxoglutarate + L-Valine <=> L-Glutamate + 3-Methyl-2-oxobutanoate | cytosol | 2.6.1.42 | - | -
L-Isoleucine:2-oxoglutarate aminotransferase | 2-Oxoglutarate + L-Isoleucine <=> L-Glutamate + 3MOP | cytosol | 2.6.1.42 | - | -
(R)-2,3-Dihydroxy-3-methylbutanoate:NADP+ oxidoreductase (isomerizing) | NADP + (2R)-2,3-dihydroxy-3-methylbutanoate <=> H+ + NADPH + (2S)-2-hydroxy-2-methyl-3-oxobutanoate | cytosol | 1.1.1.86, 1.1.1.89 | NZ_CP016278_1_761094_762107 | -
(S)-2-Acetolactate pyruvate-lyase (carboxylating) | TPP + (2S)-2-hydroxy-2-methyl-3-oxobutanoate <=> Pyruvate + 2-Hydroxyethyl-ThPP | cytosol | 2.2.1.6, 4.1.3.18 | NZ_CP016278_1_1603563_1605113 or NZ_CP016278_1_758630_760402 | -
pyruvate:pyruvate acetaldehydetransferase (decarboxylating) | H+ + 2 Pyruvate => CO2 + ALCTT | cytosol | 2.2.1.6, 4.1.3.18 | NZ_CP016278_1_1603563_1605113 or NZ_CP016278_1_758630_760402 | -
2-Acetolactate pyruvate-lyase (carboxylating) | ALCTT + TPP <=> Pyruvate + 2-Hydroxyethyl-ThPP | cytosol | 2.2.1.6, 4.1.3.18 | NZ_CP016278_1_1603563_1605113 or NZ_CP016278_1_758630_760402 | -
pyruvate:thiamin diphosphate acetaldehydetransferase (decarboxylating) | H+ + Pyruvate + TPP => CO2 + 2-Hydroxyethyl-ThPP | cytosol | 1.2.4.1 | NZ_CP016278_1_1603563_1605113 or NZ_CP016278_1_758630_760402 | -
(S)-2-Aceto-2-hydroxybutanoate pyruvate-lyase (carboxylating) | 2-Hydroxyethyl-ThPP + 2-Oxobutyrate <=> TPP + 2-Aceto-2-hydroxybutanoate | cytosol | 2.2.1.6, 4.1.3.18 | NZ_CP016278_1_1603563_1605113 or NZ_CP016278_1_758630_760402 | -
(S)-2-Aceto-2-hydroxybutanoate:NADP+ oxidoreductase (isomerizing) | 2-Aceto-2-hydroxybutanoate <=> (R)-3-Hydroxy-3-methyl-2-oxopentanoate | cytosol | 1.1.1.86, 1.1.1.89 | NZ_CP016278_1_761094_762107 | -
(R)-2,3-Dihydroxy-3-methylpentanoate:NADP+ oxidoreductase (isomerizing) | NADP + 2,3-Dihydroxy-3-methylvalerate <=> H+ + NADPH + (R)-3-Hydroxy-3-methyl-2-oxopentanoate | cytosol | 1.1.1.86, 1.1.1.89 | NZ_CP016278_1_761094_762107 | -
ketol-acid reductoisomerase (2-Acetolactate) | H+ + NADPH + 2-Aceto-2-hydroxybutanoate <=> NADP + 2,3-Dihydroxy-3-methylvalerate | cytosol | 1.1.1.86, 1.1.1.89 | NZ_CP016278_1_761094_762107 | -
(R)-2,3-Dihydroxy-3-methylpentanoate hydro-lyase | 2,3-Dihydroxy-3-methylvalerate => H2O + 3MOP | cytosol | 4.2.1.9 | NZ_CP016278_1_2152162_2150309 or NZ_CP016278_1_2152395_2154080 or NZ_CP016278_1_922517_924292 | -
dihydroxy-acid dehydratase (2,3-dihydroxy-3-methylpentanoate) | 2,3-Dihydroxy-3-methylvalerate => H2O + (R)-2-Oxo-3-methylpentanoate | cytosol | 4.2.1.9 | NZ_CP016278_1_2152162_2150309 or NZ_CP016278_1_2152395_2154080 or NZ_CP016278_1_922517_924292 | -
pyruvate:2-oxobutanoate acetaldehydetransferase (decarboxylating) | H+ + Pyruvate + 2-Oxobutyrate => CO2 + 2-Aceto-2-hydroxybutanoate | cytosol | 2.2.1.6, 4.1.3.18 | NZ_CP016278_1_1603563_1605113 or NZ_CP016278_1_758630_760402 | -
pyruvate:pyruvate acetaldehydetransferase (decarboxylating) | H+ + 2 Pyruvate => CO2 + (2S)-2-hydroxy-2-methyl-3-oxobutanoate | cytosol | 2.2.1.6, 4.1.3.18 | NZ_CP016278_1_1603563_1605113 or NZ_CP016278_1_758630_760402 | -
(S)-2-Acetolactate methylmutase | (2S)-2-hydroxy-2-methyl-3-oxobutanoate <=> 2-Oxo-3-hydroxyisovalerate | cytosol | 1.1.1.86, 1.1.1.89 | NZ_CP016278_1_761094_762107 | -
(R)-2,3-Dihydroxy-3-methylbutanoate:NADP+ oxidoreductase (isomerizing) | NADP + 2,3-Dihydroxy-isovalerate <=> H+ + NADPH + 2-Oxo-3-hydroxyisovalerate | cytosol | 1.1.1.86, 1.1.1.89 | NZ_CP016278_1_761094_762107 | -
2,3-Dihydroxy-3-methylbutanoate:NADP+ oxidoreductase (isomerizing) | H+ + ALCTT + NADPH => NADP + 2,3-Dihydroxy-isovalerate | cytosol | 1.1.1.86, 1.1.1.89 | NZ_CP016278_1_761094_762107 | -
2,3-Dihydroxy-3-methylbutanoate hydro-lyase | 2,3-Dihydroxy-isovalerate => H2O + 3-Methyl-2-oxobutanoate | cytosol | 4.2.1.9 | NZ_CP016278_1_2152162_2150309 or NZ_CP016278_1_2152395_2154080 or NZ_CP016278_1_922517_924292 | -
(R)-2,3-Dihydroxy-3-methylbutanoate hydro-lyase | (2R)-2,3-dihydroxy-3-methylbutanoate => H2O + 3-Methyl-2-oxobutanoate | cytosol | 4.2.1.9 | NZ_CP016278_1_2152162_2150309 or NZ_CP016278_1_2152395_2154080 or NZ_CP016278_1_922517_924292 | -